Terpenoid backbone biosynthesis in Rickettsia felis Marseille-URRWFXCal2
Subsystem of KBase model GCF_000012145.1, a genome-scale metabolic model of Rickettsia felis Marseille-URRWFXCal2. It holds 10 reactions and 2 genes.
The model file names no subsystems; reactions are grouped by the subsystem or pathway that their identifiers have in BiGG, VMH, KEGG or MetaCyc, so a group may be only a fragment of its pathway.

reaction | equation | compartment | EC | gene rule | PMID
Isopentenyl-diphosphate delta3-delta2-isomerase | Isopentenyldiphosphate ⇌ DMAPP | cytosol | 5.3.3.2 | RF_RS04215 | -
Dimethylallyl-diphosphate:isopentenyl-diphosphate | Isopentenyldiphosphate + DMAPP → PPi + H+ + Geranyldiphosphate | cytosol | 2.5.1.1 | - | -
Geranyl-diphosphate:isopentenyl-diphosphate geranyltrans-transferase | Isopentenyldiphosphate + Geranyldiphosphate → PPi + H+ + Farnesyldiphosphate | cytosol | 2.5.1.10 | - | -
Undecaprenyl diphosphate synthase | 8 Isopentenyldiphosphate + Farnesyldiphosphate ⇌ 8 PPi + 8 H+ + Bactoprenyl diphosphate | cytosol | 2.5.1.31 | RF_RS03510 | -
(2E,6E)-farnesyl-diphosphate:isopentenyl-diphosphate farnesyltranstransferase (adding 3 isopentenyl units) | 3 Isopentenyldiphosphate + Farnesyldiphosphate → 3 PPi + 3 H+ + all-trans-Hexaprenyl diphosphate | cytosol | 2.5.1.83 | - | -
1-hydroxy-2-methyl-2-(E)-butenyl 4-diphosphate reductase (dmpp) | NADH + H+ + 1-Hydroxy-2-methyl-2-butenyl 4-diphosphate → H2O + NAD + DMAPP | cytosol | 1.17.1.2 | - | -
1-Deoxy-D-xylulose-5-phosphate isomeroreductase | NADPH + H+ + 1-deoxy-D-xylulose5-phosphate → NADP + 2-C-methyl-D-erythritol4-phosphate | cytosol | 1.1.1.267 | - | -
CTP: 2-C-Methyl-D-erythritol 4-phosphate cytidylyltransferase | CTP + 2-C-methyl-D-erythritol4-phosphate → PPi + 4--cytidine5-diphospho-2-C-methyl-D-erythritol | cytosol | 2.7.7.60 | - | -
ATP:4-(Cytidine 5'-diphospho)-2-C-methyl-D-erythritol 2-phosphotransferase | ATP + 4--cytidine5-diphospho-2-C-methyl-D-erythritol → ADP + H+ + 2-phospho-4--cytidine5-diphospho-2-C-methyl-D-erythritol | cytosol | 2.7.1.148 | - | -
2-Phospho-4-(cytidine 5'-diphospho)-2-C-methyl-D-erythritol CMP-lyase (cyclizing) | 2-phospho-4--cytidine5-diphospho-2-C-methyl-D-erythritol → CMP + 2-C-methyl-D-erythritol2-4-cyclodiphosphate | cytosol | 4.6.1.12 | - | -

Genes: RF_RS04215, RF_RS03510